Faecimonas_intestinavium_corn_gapFilled_adapted (ParkinsonLab/Chicken_microbiome): iso-bile acids biosynthesis I
Organism: an organism or community that the file does not name
4 reactions and 1 gene.

- NAD + Lithocholate <-> H+ + NADH + 3-Oxo-5beta-cholanate in the cytosol. 3alpha-Hydroxy-5beta-cholanate:NAD+ oxidoreductase (EC 1.1.1.52), encoded by k141_523_3130_4707.
- NAD + Cholate <-> H+ + NADH + (5beta,7alpha,12alpha)-7,12-dihydroxy-3-oxocholan-24-oate in the cytosol. 3,7,12-trioxo-5beta-cholanate dehydrogenase (EC 1.1.1.52), encoded by k141_523_3130_4707.
- NAD + Deoxycholate <-> H+ + NADH + (5beta,12alpha)-12-hydroxy-3-oxocholan-24-oate in the cytosol. 3alpha-hydroxycholanate dehydrogenase (NAD+) utilizing DCA (EC 1.1.1.52), encoded by k141_523_3130_4707.
- NAD [cytosol] + Cholate [extracellular space] <-> H+ [cytosol] + NADH [cytosol] + (5beta,7alpha,12alpha)-7,12-dihydroxy-3-oxocholan-24-oate [extracellular space]. 3-alpha hydroxysteroid dehydrogenase, NAD+ dependent (EC 1.1.1.52), encoded by k141_523_3130_4707.